L_lactis_310 (DriesClose/Validation-PaRMMoSaHN): D-fructuronate degradation
Organism: an organism or community that the file does not name
7 reactions and 5 genes.

- NAD + D-Mannonate <=> H+ + NADH + D-Fructuronate in the cytosol. D-Mannonate:NAD+ 5-oxidoreductase (EC 1.1.1.57), encoded by MAHDIM_09210.
- D-Mannonate => H2O + 2-keto-3-deoxygluconate in the cytosol. D-mannonate hydro-lyase (EC 4.2.1.8), encoded by MAHDIM_09205.
- ATP + 2-keto-3-deoxygluconate => H+ + ADP + 2-Keto-3-deoxy-6-phosphogluconate in the cytosol. ATP:2-dehydro-3-deoxy-D-gluconate 6-phosphotransferase (EC 2.7.1.178, 2.7.1.45), encoded by MAHDIM_09185.
- 2-Keto-3-deoxy-6-phosphogluconate <=> Pyruvate + Glyceraldehyde3-phosphate in the cytosol. 2-dehydro-3-deoxy-D-gluconate-6-phosphate D-glyceraldehyde-3-phosphate-lyase (EC 4.1.2.55, 4.1.2.14), encoded by MAHDIM_09180.
- 2-Dehydro-3-deoxy-D-galactonate 6-phosphate <=> Pyruvate + Glyceraldehyde3-phosphate in the cytosol. 2-dehydro-3-deoxy-D-galactonate-6-phosphate D-glyceraldehyde-3-phosphate-lyase (pyruvate-forming) (EC 4.1.2.55, 4.1.2.14), encoded by MAHDIM_09180.
- (2R)-2-hydroxy-4-oxopentanedioate <=> Pyruvate + Glyoxalate in the cytosol. D-4-Hydroxy-2-oxoglutarate glyoxylate-lyase (EC 4.1.2.55, 4.1.2.14), encoded by MAHDIM_03765 or MAHDIM_09180.
- ATP + 2-keto-3-deoxygluconate => H+ + ADP + 2-Dehydro-3-deoxy-D-galactonate 6-phosphate in the cytosol. ATP:2-dehydro-3-deoxy-D-gluconate 6-phosphotransferase (EC 2.7.1.178, 2.7.1.45), encoded by MAHDIM_09185.